O-Antigen repeat unit biosynthesis - Enterobacter sp. N18-03635
KEGG pathway enb00542
Organism: Enterobacter sp. N18-03635 (Prokaryotes > Bacteria > Enterobacteria > Enterobacter)
The steps and any description are KEGG's general ones. This genome's genes are matched to them by orthology.
Class: Metabolism > Glycan biosynthesis and metabolism

O-antigen is a repetitive glycan polymer synthesized as the most variable part in the lipopolysaccharide (LPS) biosynthesis (map00541). Structural diversity of O-antigen repeat units results from genetic diversity as summarized here for completely sequenced Escherichia coli genomes, many of which are for pathogenic strains.

Genes
- ELK40_21855: UDP-N-acetylglucosamine--undecaprenyl-phosphate N-acetylglucosaminephosphotransferase [K02851; EC 2.7.8.33, 2.7.8.35]
